One subsystem of NfL1_transposed_filled_constrained (YahyaFarooqi/AntiGEM), a genome-scale metabolic model of Bacillus subtilis subsp. subtilis str. 168: 3 reactions and 10 genes.
The model file names no subsystems; reactions are grouped by the subsystem or pathway that their identifiers have in BiGG, VMH, KEGG or MetaCyc, so a group may be only a fragment of its pathway.

reaction | equation | compartment | EC | gene rule | PMID
Cytochrome c reductase  menaquinol 7 3 protons | 2 Ferricytochrome c C42H50FeN8O6S2 [cytosol] + H+ [cytosol] + Menaquinol 7 [cytosol] => 2 Ferrocytochrome c C42H50FeN8O6S2 [cytosol] + 3 H+ [extracellular space] + Menaquinone 7 [cytosol] | several | - | qcrA [BSU22560] and qcrB [BSU22550] and qcrC [BSU22540] | -
Cytochrome c oxidase  He   2 | 2 Ferrocytochrome c C42H50FeN8O6S2 [cytosol] + 6 H+ [cytosol] + 0.5 O2 [cytosol] => 2 Ferricytochrome c C42H50FeN8O6S2 [cytosol] + H2O [cytosol] + 4 H+ [extracellular space] | several | 1.9.3.1 | ctaC [BSU14890] and ctaD [BSU14900] and ctaE [BSU14910] and ctaF [BSU14920] | -
NADH dehydrogenase  Menaquinone 7  no proton | H+ + Menaquinone 7 + NADH => Menaquinol 7 + NAD+ | cytosol | - | yutJ [BSU32200] or ndh [BSU12290] or yumB [BSU32100] | -

Subsystem: Membrane bioenergetics